AGORA2 Staphylococcus epidermidis VCU028, a genome-scale metabolic model of Staphylococcus epidermidis VCU028: subsystems with one or two reactions

1. Salicylate hydroxylase (EC 1.14.13.1)
   1-Hydroxy-2-naphthoate + 2 H+ + NADH + O2 → 1,2-Naphthalenediol + CO2 + H2O + NAD+  (cytosol)
   Genes: SEVCU028_RS01410
2. salicylate,NADH:oxygen oxidoreductase (1-hydroxylating, decarboxylating), EC 1.14.13.1
   H+ + NADH + O2 + Salicylic acid, o-Hydroxybenzoic acid → Catechol + CO2 + H2O + NAD+  (cytosol)
   Genes: SEVCU028_RS01410
Subsystem: Polycyclic aromatic hydrocarbon degradation

1. 4-oxalocrotonate tautomerase, EC 5.3.2.6
   2-Hydroxymuconate ⇌ 4-Oxalocrotonate  (cytosol)
   Genes: SEVCU028_RS06225
2. 4-carboxymuconolactone decarboxylase, EC 4.1.1.44
   2-Carboxy-2,5-dihydro-5-oxofuran-2-acetate + H+ → 5-Oxo-4,5-dihydrofuran-2-acetate + CO2  (cytosol)
   Genes: trpC [WP_001831115.1]
Subsystem: Benzoate degradation

1. 2-Isopentenyl-diphosphate:ATP delta2-isopentenyltransferase
   ATP + Dimethylallyl diphosphate + H+ ⇌ Isopentenyladenosine-5-triphosphate + Diphosphate  (cytosol)
   Genes: WP_002457105.1 or SEVCU028_RS00920
2. 2-Isopentenyl-diphosphate:ADP delta2-isopentenyltransferase
   ADP + Dimethylallyl diphosphate + H+ ⇌ Isopnetenyladenosine-5-diphosphate + Diphosphate  (cytosol)
   Genes: WP_002457105.1 or SEVCU028_RS00920
Subsystem: Zeatin biosynthesis

1. D-Arginine:2-oxoglutarate aminotransferase
   2-Oxocarboxylate + D-arginine ⇌ 5-Guanidino-2-oxopentanoate + D-Amino acid + H+  (cytosol)
   Genes: dat [WP_001830829.1]
2. D-Ornithine:2-oxoglutarate aminotransferase
   2-Oxocarboxylate + D-ornithinium(1+) ⇌ 5-amino-2-oxopentanoic acid + D-Amino acid + H+  (cytosol)
   Genes: dat [WP_001830829.1]
Subsystem: D-Arginine and D-ornithine metabolism

1. (3S)-3-Hydroxyacyl-CoA:NAD+ oxidoreductase
   (Hydroxymethylphenyl)succinyl-CoA + NAD+ ⇌ Benzoylsuccinyl-CoA + H+ + NADH  (cytosol)
   Genes: SEVCU028_RS01610 or EQW00_RS03020 [WP_002438397.1] or SEVCU028_RS00180
2. 4-Carboxymethyl-4-methylbut-2-en-1,4-olide methylmutase
   4-Methylmuconolactone ⇌ 3-Methylmuconolactone  (cytosol)
   Genes: WP_001831735.1
Subsystem: Toluene degradation

1. 4-Nitrophenyl phosphate phosphohydrolase, EC 3.1.3.1, 3.1.3.2, 3.1.3.41
   4-nitrophenyl phosphate(2-) + H2O → H+ + phosphate + 4-Hydroxynitrobenzene, p-Nitrophenol  (cytosol)
   Genes: uptA [WP_001831584.1] or EQW00_RS01715 [WP_002456720.1] or SEVCU028_RS11135
2. Acylamide aminohydrolase, EC 3.5.1.4
   Benzamide + H2O → benzoate + Ammonium  (cytosol)
   Genes: SEVCU028_RS05015
Subsystem: Aminobenzoate degradation

1. UDP-apiose:apigenin 7-O-beta-D-glucoside 2-O-beta-D-apiofuranosyltransferase
   Apigenin 7-O-beta-D-glucoside + UDP-apiose ⇌ Apigenin 7-O-[beta-D-apiosyl-(1->2)-beta-D-glucoside] + H+ + UDP  (cytosol)
   Genes: SEVCU028_RS09740
Subsystem: Plant polysaccharide degradation

1. CMP-N-acetylneuraminate:alpha-N-acetylneuraminyl-2,3-beta-D-galactoside alpha-2,8-N-acetylneuraminyltransferase
   CMP-N-acetyl-beta-neuraminate(2-) + alpha-N-acetylneuraminosyl-(2->3)-beta-D-galactosyl-(1->4)-beta-D-glucosylceramide(1-) ⇌ CMP + GD3 + H+  (cytosol)
   Genes: SEVCU028_RS10300
2. CMP-N-acetylneuraminate:alpha-N-acetylneuraminyl-2,3-beta-D-galactoside alpha-2,8-N-acetylneuraminyltransferase
   alpha-N-Acetylneuraminyl-2,3-beta-D-galactosyl-R + CMP-N-acetyl-beta-neuraminate(2-) ⇌ alpha-N-Acetylneuraminyl-2,8-alpha-N-acetylneuraminyl-2,3-beta-D- galactosyl-R + CMP + H+  (cytosol)
   Genes: SEVCU028_RS10300
Subsystem: N-glycan degradation

1. 17-O-acetylnorajmaline:NADP+ oxidoreductase
   17-O-Acetylnorajmaline + NADP+ ⇌ 1,2-Dihydrovomilenine + 2 H+ + NADPH  (cytosol)
   Genes: EQW00_RS01815 [WP_002456704.1]
Subsystem: Indole alkaloid biosynthesis

1. biuret amidohydrolase
   Biuret + H2O ⇌ Allophanate + Ammonium  (cytosol)
   Genes: SEVCU028_RS06885 or def [WP_001831696.1] or SEVCU028_RS02540
2. Biuret amidohydrolase
   Biuret + H2O + H+ ⇌ CO2 + Ammonium + Urea  (cytosol)
   Genes: SEVCU028_RS06885 or def [WP_001831696.1] or SEVCU028_RS02540
Subsystem: Atrazine degradation

1. (3S)-citryl-CoA oxaloacetate-lyase (acetyl-CoA-forming)
   (3S)-Citryl-CoA ⇌ Acetyl-CoA + H+ + Oxaloacetate  (cytosol)
   Genes: WP_002468855.1 or SEVCU028_RS07965
2. methyloxaloacetate carboxy-lyase (2-oxobutanoate-forming)
   2-Oxobutanoate + CO2 ⇌ H+ + Methyloxaloacetate  (cytosol)
   Genes: SEVCU028_RS06425 or mvaD [WP_001832151.1]
Subsystem: C5-branched dibasic acid metabolism

1. Cytochrome Cbb3 oxidase (Ubiquinol), EC 1.10.3.10
   4 H+ [cytosol] + 0.5 O2 [cytosol] + Ubiquinol-8 [cytosol] → H2O [cytosol] + 4 H+ [extracellular space] + Ubiquinone-8 [cytosol]
   Genes: 904317.3.1849_12.peg or 904317.3.1850_11.peg or 904317.3.1851_9.peg or 904317.3.1852_10.peg
2. Inorganic Diphosphatase, EC 3.6.1.1
   H2O + Diphosphate → H+ + 2 phosphate  (cytosol)
   Genes: EQW00_RS04710 [WP_001830428.1] or SEVCU028_RS03620
Subsystem: Oxidative phosphorylation

1. 3alpha,7alpha,24-trihydroxy-5beta-cholestanoyl-CoA oxidoreductase (NAD)
   25(S)-trihydroxycoprostanoyl-CoA + NAD+ ⇌ 3a,7a-Dihydroxy-5b-24-oxocholestanoyl-CoA + H+ + NADH  (cytosol)
   Genes: EQW00_RS03020 [WP_002438397.1] or SEVCU028_RS00180 or SEVCU028_RS01610
Subsystem: Steroid metabolism

1. 2,3-Dimethylmalate pyruvate-lyase
   2,3-Dimethylmalate ⇌ Propionate + Pyruvate  (cytosol)
   Genes: WP_002439291.1
Subsystem: Nicotine degradation

1. glutamyl-tRNA reductase, EC 1.2.1.70
   L-Glutamyl-tRNA(Glu) + H+ + NADPH → L-Glutamate 1-semialdehyde + NADP+ + tRNA (Glu)  (cytosol)
   Genes: SEVCU028_RS09615 or WP_002456468.1
2. Glutamyl-tRNA synthetase, EC 6.1.1.17
   ATP + L-glutamate + tRNA (Glu) → AMP + L-Glutamyl-tRNA(Glu) + Diphosphate  (cytosol)
   Genes: SEVCU028_RS03500
Subsystem: tRNA Charging

1. geranial:NAD+ oxidoreductase
   H2O + NAD+ + trans-Citral ⇌ Geranic acid + 2 H+ + NADH  (cytosol)
   Genes: SEVCU028_RS00575 or WP_002439689.1
2. 3-hydroxy-5-methylhex-4-enoyl-CoA:NAD+ oxidoreductase
   3-Hydroxy-5-methylhex-4-enoyl-CoA + NAD+ ⇌ 5-Methyl-3-oxo-4-hexenoyl-CoA + H+ + NADH  (cytosol)
   Genes: SEVCU028_RS00180 or EQW00_RS03020 [WP_002438397.1] or SEVCU028_RS01610
Subsystem: Geraniol degradation

1. Glutathione Peroxidase, EC 1.11.1.9
   5(S)-HPETE(1-) + 2 Reduced glutathione → 5(S)-HETE + Oxidized glutathione + H2O  (cytosol)
   Genes: EQW00_RS07720 [WP_002456556.1] or WP_001830637.1
Subsystem: Arachidonic acid metabolism

1. 24-Hydroxycholesterol 7Alpha-Hydroxylase, EC 1.14.13.99
   H+ + NADPH + O2 + (24S)-24-hydroxycholesterol → H2O + NADP+ + (24S)-7alpha,24-dihydroxycholesterol  (cytosol)
   Genes: SEVCU028_RS03340
2. Alcohol Dehydrogenase Bile Acid Biosynthesis
   NAD+ + 5beta-cholestane-3alpha,7alpha,26-triol ⇌ H+ + NADH + 3alpha,7alpha-dihydroxy-5beta-cholestan-26-al  (cytosol)
   Genes: WP_002468895.1 or WP_001829310.1 or SEVCU028_RS08025 or WP_001832329.1 or SEVCU028_RS02250
Subsystem: Bile acid synthesis

1. S-Adenosyl-L-Methionine:Protein-C-Terminal-S-Farnesyl-L-Cysteine O-Methyltransferase, EC 2.1.1.100
   Protein C-Terminal S-Farnesyl-L-Cysteine + S-Adenosyl-L-methionine → Protein C-Terminal S-Farnesyl-L-Cysteine Methyl Ester + S-Adenosyl-L-homocysteine + H+  (cytosol)
   Genes: EQW00_RS06195 [WP_001830827.1]
Subsystem: Ubiquinone synthesis

1. isochorismatase, EC 3.3.2.1
   H2O + Isochorismate → 2,3-Dihydro-2,3-dihydroxybenzoate + Pyruvate  (cytosol)
   Genes: WP_001830406.1
Subsystem: Biosynthesis of siderophore group nonribosomal peptides

1. 3-deoxy-manno-octulosonate cytidylyltransferase, EC 2.7.7.38
   CTP + 3-Deoxy-D-manno-2-octulosonate → CMP-3-deoxy-D-manno-octulosonate + Diphosphate  (cytosol)
   Genes: SEVCU028_RS07110 or EQW00_RS07940 [WP_001829499.1]
Subsystem: Lipopolysaccharide biosynthesis

1. 3-Sulfoalanine Carboxy-Lyase, EC 4.1.1.15, 4.1.1.29
   L-cysteate(1-) + H+ → CO2 + Taurine  (cytosol)
   Genes: SEVCU028_RS00755
2. L-arginine:taurine amidinotransferase
   L-arginine + Taurine ⇌ Ornithine + Taurocyamine  (cytosol)
   Genes: EQW00_RS05455 [WP_001830731.1] or SEVCU028_RS09155
Subsystem: Taurine and hypotaurine metabolism

1. [Protein]-L-serine epimerase
   Protein serine ⇌ [Protein]-D-serine  (cytosol)
   Genes: racE [WP_001830094.1] or SEVCU028_RS06645
2. ATP:protein-L-histidine N(pi)-phosphotransferase
   ATP + Protein histidine → ADP + H+ + Protein N-pros-phosphohistidine  (cytosol)
   Genes: EQW00_RS05755 [WP_001830869.1] or SEVCU028_RS09435
Subsystem: Histone phosphorylation

1. cis-2-Methyl-5-isopropylhexa-2,5-dienal dehydrogenase
   cis-2-Methyl-5-isopropylhexa-2,5-dienal + H2O + NAD+ ⇌ cis-2-Methyl-5-isopropylhexa-2,5-dienoic acid + 2 H+ + NADH  (cytosol)
   Genes: SEVCU028_RS00575 or WP_002439689.1
2. trans-2-Methyl-5-isopropylhexa-2,5-dienal dehydrogenase
   H2O + NAD+ + trans-2-Methyl-5-isopropylhexa-2,5-dienal ⇌ 2 H+ + NADH + trans-2-Methyl-5-isopropylhexa-2,5-dienoic acid  (cytosol)
   Genes: SEVCU028_RS00575 or WP_002439689.1
Subsystem: Limonene and pinene degradation

1. N-Methyl-2-oxoglutaramate methylamidohydrolase
   H2O + N-Methyl-2-oxoglutaramate ⇌ 2-Oxoglutarate + methylammonium  (cytosol)
   Genes: EQW00_RS04045 [WP_002440552.1]
Subsystem: Primary amine metabolism

1. nitric oxide dioxygenase, EC 1.14.12.17
   NADH + 2 Nitric oxide + 2 O2 → H+ + NAD+ + 2 Nitrate  (cytosol)
   Genes: 904317.3.1943_87.peg
2. nitric oxide dioxygenase, EC 1.14.12.17
   NADPH + 2 Nitric oxide + 2 O2 → H+ + NADP+ + 2 Nitrate  (cytosol)
   Genes: 904317.3.1943_87.peg
Subsystem: Nitrogen metabolism

1. (Z)-phenylacetaldehyde-oxime hydro-lyase
   (Z)-Phenylacetaldehyde oxime ⇌ Benzyl cyanide + H2O  (cytosol)
   Genes: WP_002439696.1 or SEVCU028_RS05750 or WP_002468951.1 or EQW00_RS03815 [WP_001829764.1]
Subsystem: Cyanoamino acid metabolism

1. RE1944, EC 2.3.1.65
   ATP + Lipoate ⇌ lipoyl-AMP(1-) + Diphosphate  (cytosol)
   Genes: SEVCU028_RS01170
Subsystem: Lipoate metabolism

1. (R)-reticuline:NADP+ oxidoreductase
   1,2-Dehydroreticulinium + NADPH ⇌ NADP+ + (R)-Reticuline  (cytosol)
   Genes: WP_002469036.1
2. S-Adenosyl-L-methionine:unsaturated-phospholipid methyltransferase
   S-Adenosyl-L-methionine + Phospholipid olefinic fatty acid ⇌ S-Adenosyl-L-homocysteine + H+ + Phospholipid methylene fatty acid  (cytosol)
   Genes: SEVCU028_RS10495 or EQW00_RS06880 [WP_001831089.1]
Subsystem: Isoquinoline alkaloid biosynthesis